EMBL GEMs Coprococcus comes ATCC 27758: Methionine Metabolism
Organism: Coprococcus comes ATCC 27758
15 reactions and 12 genes.
The model file names no subsystems; reactions are grouped by the subsystem or pathway that their identifiers have in BiGG, VMH, KEGG or MetaCyc, so a group may be only a fragment of its pathway.

reaction | equation | compartment | EC | gene rule | PMID
Homoserine O trans acetylase | Acetyl-CoA + L-Homoserine <-> CoA + O Acetyl L homoserine | cytosol | 2.3.1.31 | NQ556_RS01710 or metA | -
O acetylhomoserine  thiol  lyase | Hydrogen sulfide + O Acetyl L homoserine -> Acetate + H+ + L-Homocysteine | cytosol | 2.5.1.49 | NQ556_RS01710 or NQ556_RS09335 | -
Adenosylhomocysteinase | S-Adenosyl-L-homocysteine + H2O <-> Adenosine + L-Homocysteine | cytosol | 3.3.1.1 | - | -
Methionine synthase | 5-Methyltetrahydrofolate + L-Homocysteine -> H+ + L-Methionine + 5,6,7,8-Tetrahydrofolate | cytosol | 2.1.1.13 | NQ556_RS06280 or NQ556_RS06275 | -
Methionine adenosyltransferase | ATP + H2O + L-Methionine -> S-Adenosyl-L-methionine + Phosphate + Diphosphate | cytosol | 2.5.1.6 | metK | -
Cytosine 5 methyltransferase | S-Adenosyl-L-methionine + Cytosine <-> S-Adenosyl-L-homocysteine + H+ + 5-Methylcytosine | cytosol | 2.1.1.37 | NQ556_RS09150 | -
S-adenosylhomocysteine nucleosidase | S-Adenosyl-L-homocysteine + H2O -> Adenine + S-Ribosyl-L-homocysteine | cytosol | 3.2.2.9 | NQ556_RS00430 | -
S-ribosylhomocysteine cleavage enzyme | S-Ribosyl-L-homocysteine -> 4,5-dihydroxy-2,3-pentanedione + L-Homocysteine | cytosol | 4.4.1.21 | NQ556_RS07240 | -
4,5-dihydroxy-2,3-pentanedione cyclization (spontaneous) | 4,5-dihydroxy-2,3-pentanedione -> (2R,4S)-2-methyl-2,4-dihydroxydihydrofuran-3-one | cytosol | - | none (spontaneous) | -
(2R,4S)-2-methyl-2,3,3,4-tetrahydroxytetrahydrofuran synthesis (spontaneous) | H2O + (2R,4S)-2-methyl-2,4-dihydroxydihydrofuran-3-one -> (2R,4S)-2-methyl-2,3,3,4-tetrahydroxytetrahydrofuran | cytosol | - | none (spontaneous) | -
Methionine g lyase | H2O + L-Methionine -> 2-Oxobutanoate + Ammonium + Methanethiol | cytosol | 4.4.1.11 | NQ556_RS08505 | -
Homoserine O-succinyltransferase | L-Homoserine + Succinyl-CoA -> CoA + O-Succinyl-L-homoserine | cytosol | 2.3.1.46 | metA | -
O-succinylhomoserine lyase (L-cysteine) | L-Cysteine + O-Succinyl-L-homoserine -> L-Cystathionine + H+ + Succinate | cytosol | 2.5.1.48 | NQ556_RS01710 | -
Cystathionine b-lyase | L-Cystathionine + H2O -> L-Homocysteine + Ammonium + Pyruvate | cytosol | 4.4.1.8 | NQ556_RS14825 or WP_008373305.1 | -
O-succinylhomoserine lyase (H2S) | Hydrogen sulfide + O-Succinyl-L-homoserine -> H+ + L-Homocysteine + Succinate | cytosol | 2.5.1.48 | NQ556_RS01710 | -